KBase model GCF_000521565.1: Pyruvate metabolism
Organism: Buchnera aphidicola str. G002 (Myzus persicae)
4 reactions and 1 gene.
The model file names no subsystems; reactions are grouped by the subsystem or pathway that their identifiers have in BiGG, VMH, KEGG or MetaCyc, so a group may be only a fragment of its pathway.

reaction | equation | compartment | EC | gene rule | PMID
rxn01274_c0: (R)-S-Lactoylglutathione hydrolase | H2O + (R)-S-Lactoylglutathione → GSH + H+ + D-Lactate | cytosol | 3.1.2.6 | BUMPG002_RS03155 | -
rxn00251_c0: phosphate:oxaloacetate carboxy-lyase (adding phosphate;phosphoenolpyruvate-forming) | H2O + CO2 + Phosphoenolpyruvate → Phosphate + Oxaloacetate + H+ | cytosol | 4.1.1.31 | - | -
rxn10878_c0: Pyruvate Oxidase (2) | H2O + 1.5 O2 + Phosphate + Pyruvate + H+ → CO2 + 2 H2O2 + Acetylphosphate | cytosol | - | - | -
rxn00330_c0: acetyl-CoA:glyoxylate C-acetyltransferase (thioester-hydrolysing, carboxymethyl-forming) | H2O + Acetyl-CoA + Glyoxalate → CoA + H+ + L-Malate | cytosol | 2.3.3.9, 4.1.3.2 | - | -